One subsystem of Path2Models BMID000000141504, a genome-scale metabolic model of Francisella tularensis subsp. holarctica (strain OSU18): 1 reaction and 1 gene.
The model assigns no subsystems; reactions are grouped by the KEGG pathway of their KEGG reaction, so a group may be only a fragment of its pathway. Arrows are two-way because the pipeline did not curate directions.

- H2O + 2-Acyl-1-alkyl-sn-glycero-3-phosphate ⇌ 2 H(+) + phosphate + 1-alkyl-2-acyl-sn-glycerol in the intracellular. 1-Alkyl-2-acyl-sn-glycero-3-phosphate phosphohydrolase (EC 3.1.3.4), encoded by FTH_1667.

Subsystem: Ether lipid metabolism